CoA synthesis in Lactobacillus reuteri I5007
Subsystem of AGORA2 Lactobacillus reuteri I5007, a genome-scale metabolic model of Lactobacillus reuteri I5007, version 2.01. It holds 10 reactions and 11 genes.
Reactions are grouped by the subsystem they have in other AGORA2 strains.

1. 2 dehydropantoate formaldehyde lyase 3 methyl 2 oxobutanoate forming
   2-Dehydropantoate <-> 3-methyl-2-oxobutanoate + formaldehyde  (cytoplasm)
   Genes: LRI_RS09150
   MetaNetX MNXR7147

2. acyl-carrier protein synthase, EC 2.7.8.7
   apoprotein + Coenzyme A -> acyl carrier protein + proton + adenosine 3,5-bismonophosphate(4-)  (cytoplasm)
   Genes: LRI_RS08590
   MetaNetX MNXR81542

3. 2-dehydropantoate 2-reductase, EC 1.1.1.169
   2-Dehydropantoate + proton + Nicotinamide adenine dinucleotide phosphate - reduced -> Nicotinamide adenine dinucleotide phosphate + (R)-Pantoate  (cytoplasm)
   Genes: 1340495.3.1592.peg or 1340495.3.165.peg

4. Pantothenate Kinase, EC 2.7.1.33
   ATP + (R)-Pantothenate -> D-4-Phosphopantothenate + ADP + proton  (cytoplasm)
   Genes: 1340495.3.366_7.peg
   Rhea 16376; KEGG R03018; MetaNetX MNXR103050

5. Phosphopantothenate-Cysteine Ligase, EC 6.3.2.-, 6.3.2.5
   D-4-Phosphopantothenate + ATP + L-cysteine -> N-((R)-4-Phosphopantothenoyl)-L-cysteine + AMP + proton + Diphosphate  (cytoplasm)
   Genes: LRI_RS03945
   Rhea 25159; KEGG R04230; MetaNetX MNXR103120

6. Phosphopantothenoylcysteine Decarboxylase, EC 4.1.1.36
   N-((R)-4-Phosphopantothenoyl)-L-cysteine + proton -> Carbon dioxide + Pantetheine 4-phosphate  (cytoplasm)
   Genes: 1340495.3.797.peg
   Rhea 16796; KEGG R03269; MetaNetX MNXR103098

7. Phosphopantetheine Adenylyltransferase (Ec 2.7.7.3)
   ATP + proton + Pantetheine 4-phosphate -> Dephospho-CoA + Diphosphate  (cytoplasm)
   Genes: 1340495.3.1267_15.peg or 1340495.3.167_16.peg or 1340495.3.168_16.peg
   MetaNetX MNXR4514

8. Dephospho Coenzyme A Kinase, EC 2.7.1.24
   ATP + Dephospho-CoA -> ADP + Coenzyme A + proton  (cytoplasm)
   Genes: 1340495.3.722_12.peg
   Rhea 18248; KEGG R00130; MetaNetX MNXR97762

9. ATP:Pantothenate 4-Phosphotransferase, EC 2.7.1.33
   ATP + pantetheine <-> ADP + proton + Pantetheine 4-phosphate  (cytoplasm)
   Genes: 1340495.3.366_7.peg
   MetaNetX MNXR5843

10. (R)-4-Phosphopantothenate:L-Cysteine Ligase Ec:6.3.2.5
   D-4-Phosphopantothenate + CTP + L-cysteine -> N-((R)-4-Phosphopantothenoyl)-L-cysteine + CMP + proton + Diphosphate  (cytoplasm)
   Genes: 1340495.3.797.peg
   MetaNetX MNXR4400